One subsystem of AGORA2 Bacillus cereus H3081 97, a genome-scale metabolic model of Bacillus cereus H3081 97, version 2.01: 16 reactions and 31 genes.

1. Lysine biosynthesis AAA pathway 2/AcetylCoA to Lysine
   N2-Acetyl-L-aminoadipyl-delta-phosphate + NADPH -> N2-Acetyl-L-aminoadipate semialdehyde + NADP+ + phosphate  (cytosol)
   Genes: WP_001290627.1 or BCH308197_RS02420 or BCH308197_RS24755 or WP_000414848.1

2. Acetyl-L,L-diaminopimelate aminotransferase, EC 2.6.1.-
   2-Oxoglutarate + N6-Acetyl-LL-2,6-diaminoheptanedioate <-> N Acetyl L 2 amino 6 oxopimelate + L-glutamate  (cytosol)
   Genes: BCH308197_RS20385

3. N6-(L-1,3-Dicarboxypropyl)-L-lysine:NAD+ oxidoreductase
   H2O + NAD+ + L-saccharopinate(1-) <-> L-allysine + L-glutamate + H+ + NADH  (cytosol)
   Genes: WP_000862149.1

4. N2-(D-1-carboxylethyl)-L-lysine:NADP+ oxidoreductase (L-lysine-forming)
   H2O + Lysopine + NADP+ <-> H+ + L-lysine + NADPH + Pyruvate  (cytosol)
   Genes: WP_000956265.1 or WP_000027267.1 or BCH308197_RS05480 or BCH308197_RS18620 or BCH308197_RS14510 or WP_000360694.1 or WP_001041300.1 or BCH308197_RS00015

5. Lysine 2,3-aminomutase (EC 5.4.3.2)
   L-lysine <-> (3S)-3,6-Diaminohexanoate  (cytosol)
   Genes: BCH308197_RS03035 or WP_000902136.1

6. lysine decarboxylase, EC 4.1.1.18
   H+ + L-lysine -> 1,5-Diaminopentane + CO2  (cytosol)
   Genes: BCH308197_RS24150 or WP_001993806.1 or WP_000084882.1

7. L-lysine:oxygen 6-oxidoreductase (deaminating)
   H2O + L-lysine + O2 -> L-allysine + Hydrogen peroxide + Ammonium  (cytosol)
   Genes: BCH308197_RS00755

8. dihydrodipicolinate synthase, EC 4.3.3.7
   L-Aspartate 4-semialdehyde + Pyruvate -> 2,3-Dihydrodipicolinate + 2 H2O + H+  (cytosol)

9. Dihydrodipicolinate reductase (NADPH), reversible, EC 1.3.1.26
   2,3-Dihydrodipicolinate + H+ + NADPH <-> NADP+ + 2,3,4,5-Tetrahydrodipicolinate  (cytosol)

10. D-2,6-Diaminohexanoic acid 5,6-aminomutase
   D-lysine <-> 2,5-Diaminohexanoate  (cytosol)
   Genes: WP_000712928.1 or WP_000673244.1

11. N-acetyl-L,L-diaminopimelate deacetylase irreversible
   H2O + N6-Acetyl-LL-2,6-diaminoheptanedioate -> LL-2,6-Diaminoheptanedioate + Acetate  (cytosol)
   Genes: BCH308197_RS24245

12. diaminopimelate epimerase, EC 5.1.1.7
   LL-2,6-Diaminoheptanedioate <-> meso-2,6-Diaminoheptanedioate  (cytosol)
   Genes: WP_000077385.1 or BCH308197_RS15380 or WP_000370315.1

13. diaminopimelate decarboxylase, EC 4.1.1.20
   meso-2,6-Diaminoheptanedioate + H+ -> CO2 + L-lysine  (cytosol)
   Genes: BCH308197_RS21785 or WP_000280635.1

14. D-Lysine:2-oxocarboxylate aminotransferase
   2-Oxocarboxylate + D-lysine <-> 6-amino-2-oxohexanoic acid + D-Amino acid + H+  (cytosol)
   Genes: WP_000312961.1 or WP_001992148.1

15. L-2-Amino-6-oxopimelate conversion to 2,3,4,5-Tetrahydrodipicolinate (spontaneous)
   L-2-Amino-6-oxopimelate -> H2O + H+ + 2,3,4,5-Tetrahydrodipicolinate  (cytosol)

16. rxn01421
   2-oxoadipate(2-) + NAD+ + Ammonium <-> 2-aminomuconate(2-) + H2O + H+ + NADH  (cytosol)
   Genes: WP_000259550.1

Subsystem: Lysine metabolism